Pathway: Degradation of aromatic compounds - Rufibacter radiotolerans
KEGG pathway ruf01220
Organism: Rufibacter radiotolerans (Prokaryotes > Bacteria > Bacteroidota > Rufibacter)
Genes are placed on KEGG's reference pathway by orthology. The organism may not use every step.
Only part of this genome's gene assignments is listed here.
Class: Pathway map

Microorganisms are known to be capable of degrading diverse chemical substances including man-made chemicals in the environment that are mostly aromatic compounds. This diagram illustrates combination patterns of reaction modules for biodegradation of aromatic compounds, consisting of three main types of ring dihydroxylation modules, followed by meta- or ortho-cleavage modules, together with an optional preprocessing module for converting methyl group to carboxyl group on the aromatic ring.

## Reactions
- Catechol => 2-Hydroxymuconate semialdehyde. Catechol + Oxygen <=> 2-Hydroxymuconate semialdehyde (R00816, EC 1.13.11.2). Catalysed by catechol 2,3-dioxygenase: TH63_03695.
- 2-Hydroxymuconate semialdehyde => 2-Hydroxymuconate. 2-Hydroxymuconate semialdehyde + NAD+ + H2O <=> 2-Hydroxymuconate + NADH + H+ (R02762, EC 1.2.1.85). Catalysed by aminomuconate-semialdehyde/2-hydroxymuconate-6-semialdehyde dehydrogenase: TH63_16330.
- 4-Methylcatechol => 2-Hydroxy-5-methyl-cis,cis-muconic semialdehyde. 4-Methylcatechol + Oxygen <=> 2-Hydroxy-5-methyl-cis,cis-muconic semialdehyde (R05295, EC 1.13.11.2). Catalysed by catechol 2,3-dioxygenase: TH63_03695.
- 2-Hydroxy-5-methyl-cis,cis-muconic semialdehyde => 2-Hydroxy-5-methyl-cis,cis-muconate. 2-Hydroxy-5-methyl-cis,cis-muconic semialdehyde + NAD+ + H2O <=> 2-Hydroxy-5-methyl-cis,cis-muconate + NADH + H+ (R05353, EC 1.2.1.85). Catalysed by aminomuconate-semialdehyde/2-hydroxymuconate-6-semialdehyde dehydrogenase: TH63_16330.
- 2,3-Dihydroxytoluene => 2-Hydroxy-6-keto-2,4-heptadienoate. 2,3-Dihydroxytoluene + Oxygen <=> 2-Hydroxy-6-keto-2,4-heptadienoate (R04089, EC 1.13.11.2). Catalysed by catechol 2,3-dioxygenase: TH63_03695.
- 3-Vinylcatechol => 2-Hydroxy-6-oxoocta-2,4,7-trienoate. 3-Vinylcatechol + Oxygen <=> 2-Hydroxy-6-oxoocta-2,4,7-trienoate (R05404, EC 1.13.11.2). Catalysed by catechol 2,3-dioxygenase: TH63_03695.
- 1-Hydroxymethylnaphthalene => 1-Naphthaldehyde. 1-Hydroxymethylnaphthalene + NAD+ <=> 1-Naphthaldehyde + NADH + H+ (R06917, EC 1.1.1.1). Catalysed by alcohol dehydrogenase, propanol-preferring: TH63_09200.
- (2-Naphthyl)methanol => 2-Naphthaldehyde. (2-Naphthyl)methanol + NAD+ <=> 2-Naphthaldehyde + NADH + H+ (R06927, EC 1.1.1.1). Catalysed by alcohol dehydrogenase, propanol-preferring: TH63_09200.
